Lactobacillus salivarius UCC118 (Tjmoutinho/Lactobacillus): Galactose metabolism
Organism: Ligilactobacillus salivarius UCC118
12 reactions and 14 genes.
The model file names no subsystems; reactions are grouped by the subsystem or pathway that their identifiers have in BiGG, VMH, KEGG or MetaCyc, so a group may be only a fragment of its pathway.

- UTP + D-Tagatose 6-phosphate <=> UDP + H+ + D-Tagatose 1,6-biphosphate in the cytosol. UTP:D-Tagatose 6-phosphate 1-phosphotransferase (EC 2.7.1.11), encoded by 362948_._14_._peg_._1738 or 362948_._14_._peg_._592.
- CTP + D-Tagatose 6-phosphate <=> H+ + CDP + D-Tagatose 1,6-biphosphate in the cytosol. CTP:D-Tagatose 6-phosphate 1-phosphotransferase (EC 2.7.1.11), encoded by 362948_._14_._peg_._1738 or 362948_._14_._peg_._592.
- ATP + D-Tagatose 6-phosphate <=> ADP + H+ + D-Tagatose 1,6-biphosphate in the cytosol. ATP:D-tagatose-6-phosphate 1-phosphotransferase (EC 2.7.1.11, 2.7.1.144, 2.7.1.56), encoded by 362948_._14_._peg_._241 or 362948_._14_._peg_._941 or (362948_._14_._peg_._1738 or 362948_._14_._peg_._592) or 362948_._14_._peg_._458.
- ITP + D-Tagatose 6-phosphate <=> H+ + IDP + D-Tagatose 1,6-biphosphate in the cytosol. ITP:D-Tagatose 6-phosphate 1-phosphotransferase (EC 2.7.1.11), encoded by 362948_._14_._peg_._1738 or 362948_._14_._peg_._592.
- UDP-glucose <=> UDP-galactose in the cytosol. UDPglucose 4-epimerase (EC 5.1.3.2), encoded by 362948_._14_._peg_._1039 or 362948_._14_._peg_._1590 or 362948_._14_._peg_._459.
- UDP-galactose <=> UDP-D-galacto-1,4-furanose in the cytosol. UDP-D-galactopyranose furanomutase (EC 5.4.99.9), encoded by 362948_._14_._peg_._1639.
- UTP + D-Galactose 1-phosphate <=> PPi + UDP-galactose in the cytosol. UTP:alpha-D-galactose-1-phosphate uridylyltransferase (EC 2.7.7.10), encoded by 362948_._14_._peg_._1111 or 362948_._14_._peg_._460.
- H2O + Stachyose => Galactose + Melitose in the cytosol. a-galactosidase (stachyose) (EC 3.2.1.22), encoded by 362948_._14_._peg_._1084 or 362948_._14_._peg_._461 or 362948_._14_._peg_._462.
- H2O + Melibiose <=> D-Glucose + Galactose in the cytosol. melibiose galactohydrolase (EC 3.2.1.22), encoded by 362948_._14_._peg_._1084 or 362948_._14_._peg_._461 or 362948_._14_._peg_._462.
- ATP + Galactose <=> ADP + H+ + D-Galactose 1-phosphate in the cytosol. ATP:D-galactose 1-phosphotransferase (EC 2.7.1.6), encoded by 362948_._14_._peg_._458.
- H2O + Melitose => Sucrose + Galactose in the cytosol. Raffinose galactohydrolase (EC 3.2.1.22), encoded by 362948_._14_._peg_._1084 or 362948_._14_._peg_._461 or 362948_._14_._peg_._462.
- H2O + Manninotriose => Galactose + Melibiose in the cytosol. rxn03838 (EC 3.2.1.22), encoded by 362948_._14_._peg_._1084 or 362948_._14_._peg_._461 or 362948_._14_._peg_._462.

Genes: 362948_._14_._peg_._1738, 362948_._14_._peg_._592, 362948_._14_._peg_._241, 362948_._14_._peg_._941, 362948_._14_._peg_._458, 362948_._14_._peg_._1039, 362948_._14_._peg_._1590, 362948_._14_._peg_._459, 362948_._14_._peg_._1639, 362948_._14_._peg_._1084, 362948_._14_._peg_._461, 362948_._14_._peg_._462, 362948_._14_._peg_._1111, 362948_._14_._peg_._460